AGORA2 Enterococcus faecium 9730357 1, a genome-scale metabolic model of Enterococcus faecium 9730357 1: subsystems with one or two reactions

Benzoate degradation
1. 4-oxalocrotonate tautomerase (2HMCOXT), EC 5.3.2.6
   2-Hydroxymuconate <=> 4-Oxalocrotonate  (cytosol)
   Genes: SGA_RS15550
2. 4-carboxymuconolactone decarboxylase (CMLDC), EC 4.1.1.44
   2-Carboxy-2,5-dihydro-5-oxofuran-2-acetate + H+ => 5-Oxo-4,5-dihydrofuran-2-acetate + CO2  (cytosol)
   Genes: SGA_RS10225

Butanoate metabolism
1. acetolactate decarboxylase (ACLDC), EC 4.1.1.5
   (S)-2-Acetolactate + H+ => (R)-Acetoin + CO2  (cytosol)
   Genes: SGA_RS08240
2. acetoin dehydrogenase complex (ACTNDH), EC 2.3.1.190
   (R)-Acetoin + CoA + NAD+ <=> Acetaldehyde + Acetyl-CoA + H+ + NADH  (cytosol)

Fatty acid oxidation
1. Acetyl Coenzyme A Acp Transacylase (ACOATA), EC 2.3.1.38
   acyl carrier protein + Acetyl-CoA <=> Acetyl-ACP + CoA  (cytosol)
   Genes: SGA_RS15460 and SGA_RS15440
2. Malonyl Coenzyme A-Acp Transacylase (MCOATA), EC 2.3.1.85
   acyl carrier protein + Malonyl-CoA <=> CoA + Malonyl-[acyl-carrier protein]  (cytosol)
   Genes: SGA_RS05565 or SGA_RS15450

Phosphonate and phosphinate metabolism
1. 2 aminoethylphosphonate pyruvate transaminase (AEPPT), EC 2.6.1.37
   (2-Aminoethyl)phosphonate + Pyruvate => L-alanine + Phosphonoacetaldehyde  (cytosol)
   Genes: SGA_RS10400

Biotin metabolism
1. biotin-carboxyl-carrier-protein:carbon-dioxide ligase (ADP-forming) (BTNCLi)
   Holocarboxylase (biotin covalent bound to Lys residue of apoC) + ATP + Bicarbonate => ADP + Carboxybiotin-carboxyl-carrier protein + H+ + phosphate  (cytosol)
   Genes: SGA_RS15465 and SGA_RS15475 and SGA_RS03925 and unknown gene

Heme synthesis
1. Coproporphyrinogen Oxidase (O2 Required) (CPPPGO), EC 1.3.3.3
   Coproporphyrinogen III + 2 H+ + O2 => 2 CO2 + 2 H2O + Protoporphyrinogen IX  (cytosol)
   Genes: SGA_RS10575

Nucleotide sugar metabolism
1. Glucose-1-Phosphate Thymidylyltransferase (G1PTT), EC 2.7.7.24
   dTTP + D-Glucose 1-phosphate + H+ => dTDP-glucose(2-) + Diphosphate  (cytosol)
   Genes: SGA_RS15135
2. DTDPglucose 4, 6-Dehydratase (TDPGDH), EC 4.2.1.46
   dTDP-glucose(2-) => dTDP-4-dehydro-6-deoxy-alpha-D-glucose(2-) + H2O  (cytosol)
   Genes: SGA_RS15205 or SGA_RS15145

Urea cycle
1. L-Glutamate 5-Semialdehyde Dehydratase (Spontaneous) (G5SADs)
   L-Glutamate 5-semialdehyde => 1-Pyrroline-5-carboxylate + H2O + H+  (cytosol)
2. ornithine carbamoyltransferase (OCBT), EC 2.1.3.3
   Carbamoyl phosphate + Ornithine <=> L-citrulline + H+ + phosphate  (cytosol)
   Genes: 1157430.3.1768_21.peg

Heparan sulfate degradation
1. B-galactosidase (Lactulose) (GALASE_LACTL)
   H2O + Lactulose => D-Fructose + D-Galactose  (cytosol)
   Genes: 1157430.3.1860_13.peg or 1157430.3.1861_14.peg

tRNA Charging
1. Glutamyl-tRNA synthetase (GLUTRS), EC 6.1.1.17
   ATP + L-glutamate + tRNA (Glu) => AMP + L-Glutamyl-tRNA(Glu) + Diphosphate  (cytosol)
   Genes: SGA_RS03620

Miscellaneous
1. Carboxylic Acid Dissociation (H2CO3D), EC 4.2.1.1
   CO2 + H2O <=> H+ + Bicarbonate  (cytosol)

Selenoamino acid metabolism
1. Cystathionine Gamma-Lyase (HMR_7137), EC 4.4.1.1
   H2O + selenomethionine <=> 2-Oxobutanoate + Methaneselenol + Ammonium  (cytosol)
   Genes: 1157430.3.601.peg

Biosynthesis of siderophore group nonribosomal peptides
1. isochorismatase (ICHORT), EC 3.3.2.1
   H2O + Isochorismate => 2,3-Dihydro-2,3-dihydroxybenzoate + Pyruvate  (cytosol)
   Genes: SGA_RS11260 or SGA_RS06320

Others
1. Malonate decarboxylase (MALDC), EC 4.1.1.89
   Malonate + H+ => Acetate + CO2  (cytosol)
   Genes: SGA_RS05575 and SGA_RS05585 and unknown genes and SGA_RS05570 and SGA_RS05580
2. Peptide-methionine thioredoxin-disulfide S-oxidoreductase (TRDOXOX)
   H2O + Peptide-L-methionine + Oxidized thioredoxin <=> Peptide-L-methionine (R)-S-oxide + Reduced thioredoxin  (cytosol)
   Genes: SGA_RS04755

Aminophosphonate metabolism
1. phosphonoacetaldehyde hydrolase (PACTH), EC 3.11.1.1
   H2O + Phosphonoacetaldehyde => Acetaldehyde + phosphate  (cytosol)
   Genes: SGA_RS10395

Oxidative phosphorylation
1. Inorganic Diphosphatase (PPA), EC 3.6.1.1
   H2O + Diphosphate => H+ + 2 phosphate  (cytosol)
   Genes: SGA_RS12940

Lipoate metabolism
1. RE1944 (RE1944C), EC 2.3.1.65
   ATP + Lipoate <=> lipoyl-AMP(1-) + Diphosphate  (cytosol)
   Genes: SGA_RS14775

ROS detoxification
1. Superoxide Dismutase (SPODM), EC 1.15.1.1
   2 H+ + 2 superoxide => Hydrogen peroxide + O2  (cytosol)
   Genes: SGA_RS15320
2. hydrogen peroxide reductase (thioredoxin) (THIORDXi), EC 1.11.1.7
   Hydrogen peroxide + Reduced thioredoxin => 2 H2O + Oxidized thioredoxin  (cytosol)
   Genes: SGA_RS07305

Lipopolysaccharide biosynthesis
1. dTDP-4-dehydrorhamnose reductase, reversible (TDPDRRr), EC 1.1.1.133
   dTDP-4-dehydro-6-deoxy-L-mannose(2-) + H+ + NADPH <=> dTDP-L-rhamnose + NADP+  (cytosol)
   Genes: SGA_RS15150

Sulfur metabolism
1. Thioredoxin reductase (EC 1.8.1.9) (TRDRr)
   H+ + NADPH + Oxidized thioredoxin <=> NADP+ + Reduced thioredoxin  (cytosol)
   Genes: SGA_RS07845 or SGA_RS10100

Glyoxylate and dicarboxylate metabolism
1. tartronate semialdehyde reductase irreversible (TRSAR)
   2-Hydroxy-3-oxopropanoate + H+ + NADH => D-glycerate + NAD+  (cytosol)
   Genes: SGA_RS15420
2. tartronate semialdehyde reductase, NADP (TRSARry), EC 1.1.1.60
   2-Hydroxy-3-oxopropanoate + H+ + NADPH <=> D-glycerate + NADP+  (cytosol)
   Genes: SGA_RS15420

Unassigned
1. ATP:(R)-Glycerate 3-Phosphotransferase Ec:2.7.1.31 (r0339)
   ATP + D-glycerate => 3-Phospho-D-glycerate + ADP + H+  (cytosol)
   Genes: SGA_RS03850 or SGA_RS10910 or SGA_RS06900